Genome-scale model of Yarrowia lipolytica W29 (yhong075-sketch/iyali26_gem): Reactions with no subsystem
Organism: Yarrowia lipolytica
118 reactions and 58 genes.

- NAD + H2O => AMP + NMN in the peroxisome. NAD diphosphatase (EC 3.6.1.22), encoded by YALI1_F11635g.
- ATP + H2O + deamido-NAD(+) + L-glutamine => AMP + diphosphate + NAD + L-glutamate in the nucleus. NAD synthase (EC 6.3.5.1), encoded by YALI1_A21156g.
- ATP + NMN => diphosphate + NAD in the nucleus. nicotinamide-nucleotide adenylyltransferase (EC 2.7.7.1, 2.7.7.18), encoded by COBRAProtein538 or YALI1_A20611g.
- H2O + UDP => phosphate + UMP in the Golgi apparatus. nucleoside diphosphatase (EC 3.6.1.42), encoded by YALI1_C25093g.
- UDP + H2O <=> UMP + phosphate + H+_p+1 in the Golgi apparatus. Nucleoside-diphosphatase (UDP), Golgi apparatus (EC 3.1.3.2), encoded by COBRAProtein94.
- GDP + H2O => phosphate + GMP in the Golgi apparatus. nucleoside-diphosphatase (GDP), Golgi (EC 3.6.1.42), encoded by YALI1_C25093g.
- H2O [cytoplasm] + ATP [cytoplasm] + glutathione [cytoplasm] => phosphate [cytoplasm] + ADP [cytoplasm] + glutathione [vacuole]. reduced glutathione via ABC system (EC 7.4.2.10), encoded by COBRAProtein601 or YALI1_F15961g. Closed in the default model.
- ADP + TRX1 => H2O + dADP + TRX1-disulphide in the nucleus. ribonucleotide reductase (EC 1.17.4.1), encoded by YALI1_D04261g or YALI1_F39330g or YALI1_B05072g.
- TRX1 + CDP => H2O + TRX1-disulphide + dCDP in the nucleus. ribonucleotide reductase (EC 1.17.4.1), encoded by YALI1_D04261g or YALI1_F39330g or YALI1_B05072g.
- TRX1 + GDP => H2O + TRX1-disulphide + dGDP in the nucleus. ribonucleotide reductase (EC 1.17.4.1), encoded by YALI1_D04261g or YALI1_F39330g or YALI1_B05072g.
- H2O [cytoplasm] + ATP [cytoplasm] + taurocholic acid [cytoplasm] => phosphate [cytoplasm] + ADP [cytoplasm] + taurocholic acid [vacuole]. taurcholate via ABC system, encoded by YALI1_E17258g. Closed in the default model.
- 2 H2O + TDP => 2 phosphate + H+_p+1 + thiamine in the extracellular. thiamin diphosphatase (EC 3.1.3.2), encoded by YALI1_C09285g or (YALI1_A12688g and COBRAProtein92 and YALI1_E38701g and COBRAProtein94 and YALI1_F30289g and YALI1_F33143g).
- ATP + UMP <=> ADP + UDP in the nucleus. UMP kinase (EC 2.7.4.14, 2.7.4.22, 2.7.4.4), encoded by YALI1_F12969g.
- ATP + dUMP <=> ADP + dUDP in the nucleus. uridylate kinase (dUMP) (EC 2.7.4.9, 2.7.4.13, 2.7.4.14, 2.7.4.4), encoded by YALI1_F12969g.
- H2O + ATP + 5-formyltetrahydrofolic acid => phosphate + ADP + 10-formyl-THF in the cytoplasm. 5-formyltetrahydrofolate:10-formyltetrahydrofolate isomerase, no gene assigned.
- oxygen + S-adenosyl-L-methionine + zymosterol => 2 H2O + S-adenosyl-L-homocysteine + ergosta-5,7,22,24(28)-tetraen-3beta-ol + H+_p+1 in the cytoplasm. cholestenol delta-isomerase, lumped reaction (EC 5.3.3.5), no gene assigned. Closed in the default model.
- H2O + oxygen + spermine + H+_p+1 => 3-aminopropanal + hydrogen peroxide + spermidine in the cytoplasm. poylamine oxidase (EC 1.5.3.16), encoded by YALI1_B30275g.
- acetyl-CoA + spermidine + 2 H+_p+1 => CoA + N(1)-acetylspermidine in the cytoplasm. spermidine acetyltransferase (EC 2.3.1.57), no gene assigned.
- H2O + oxygen + N(1)-acetylspermidine => 3-aminopropanal + hydrogen peroxide + N-acetylputrescine + H+_p+1 in the cytoplasm. polyamine oxidase, encoded by YALI1_B30275g.
- UDP-D-glucose + ergosterol + 2 H+_p+1 => UDP + ergosterol 3-beta-D-glucoside in the cytoplasm. UDP-glucose:ergosterol glucosyltransferase (EC 2.4.1.-, 2.4.1.173), encoded by COBRAProtein653.
- 3 H+_p+1 + 5'-phosphoribosyl-5-aminoimidazole => phosphate + 4-amino-5-hydroxymethyl-2-methylpyrimidine + glycolaldehyde in the cytoplasm. 4-amino-5-hydroxymethyl-2-methylpyrimidine synthetase, no gene assigned.
- acetyl-CoA + spermine + 3 H+_p+1 => CoA + N(1)-acetylspermine in the cytoplasm. diamine transaminase (EC 2.3.1.57), no gene assigned.
- H2O + oxygen + N(1)-acetylspermine => 3-aminopropanal + hydrogen peroxide + N(1)-acetylspermidine in the cytoplasm. poylamine oxidase (EC 1.5.3.16), encoded by YALI1_B30275g.
- H+_p+1 + L-2-amino-3-oxobutanoate => CO2 + aminoacetone in the cytoplasm. L-2-amino-3-oxobutanoate decarboxylation (spontaneous) (EC 1.1.1.381), no gene assigned.
- dihydroxyacetone phosphate + 2 H+_p+1 => phosphate + methylglyoxal in the cytoplasm. methylglyoxal synthase (EC 4.2.3.3), no gene assigned.
- H2O + pyridoxamine 5'-phosphate + H+_p+1 => phosphate + pyridoxamine in the cytoplasm. pyridoxamine phosphatase, no gene assigned.
- ATP + pyridoxamine => ADP + pyridoxamine 5'-phosphate in the cytoplasm. pyridoxamine kinase (EC 2.7.1.35), encoded by COBRAProtein874.
- H2O + 5-amino-6-(5-phosphoribitylamino)uracil + 2 H+_p+1 => phosphate + 5-amino-6-(D-ribitylamino)uracil in the cytoplasm. pyrimidine phosphatase, no gene assigned.
- H+_p+1 + L-glycine + L-cysteine + O-acetyl-L-homoserine + ribose-5-phosphate => pyruvate + 3 H2O + ammonium + CO2 + gamma-aminobutyrate + acetate + 4-methyl-5-(2-phosphonooxyethyl)thiazole in the cytoplasm. thiazole phosphate synthesis (ribose 5-phosphate) (EC 2.4.2.60), encoded by COBRAProtein875.
- H+_p+1 + L-glycine + L-cysteine + O-acetyl-L-homoserine + D-xylulose 5-phosphate => pyruvate + 3 H2O + ammonium + CO2 + gamma-aminobutyrate + acetate + 4-methyl-5-(2-phosphonooxyethyl)thiazole in the cytoplasm. thiazole phosphate synthesis (xylulose 5-phosphate), no gene assigned.
- 2-amino-3-carboxymuconate-6-semialdehyde + H+_p+1 => H2O + quinolinate in the cytoplasm. spontaneous 2-amino-3-carboxymuconate-6-semialdehyde to quinolinate, no gene assigned.
- ethanol + NADP(+)_C21H28N7O17P3 <=> H+_p+1 + NADPH + acetaldehyde in the cytoplasm. ALCDH nadp hi (EC 1.1.1.1), encoded by COBRAProtein119 or COBRAProtein122 or COBRAProtein123.
- 3-phospho-serine + hydrogen sulfide + H+_p+1 <=> L-cysteine + phosphate in the cytoplasm. CYST II (EC 2.5.1.47), encoded by COBRAProtein257.
- 17.05 H2O [cytoplasm] + 0.29902 L-glutamate [cytoplasm] + 0.05023 L-methionine [cytoplasm] + 0.04558 AMP [cytoplasm] + 0.00357 dAMP [cytoplasm] + 0.04558 GMP [cytoplasm] + 0.04429 CMP [cytoplasm] + 0.45457 L-alanine [cytoplasm] + 0.10443 L-glutamine [cytoplasm] + 17.05 ATP [cytoplasm] + 0.05953 UMP [cytoplasm] + 0.29476 L-aspartate [cytoplasm] + 0.28772 L-glycine [cytoplasm] + 0.02814 trehalose [cytoplasm] + 0.15922 L-arginine [cytoplasm] + 0.10076 L-asparagine [cytoplasm] + 0.00149 zymosterol [cytoplasm] + 0.18369 L-serine [cytoplasm] + 0.00654 L-cysteine [cytoplasm] + 0.00238 dCMP [cytoplasm] + 0.00238 dGMP [cytoplasm] + 0.00357 dTMP [cytoplasm] + 0.51372 glycogen [cytoplasm] + 0.06569 L-histidine [cytoplasm] + 0.19092 L-isoleucine [cytoplasm] + 0.16318 L-proline [cytoplasm] + 0.18964 L-threonine [cytoplasm] + 0.02814 L-tryptophan [cytoplasm] + 0.29367 L-leucine [cytoplasm] + 0.28356 L-lysine [cytoplasm] + 0.13267 L-phenylalanine [cytoplasm] + 0.01982 sulphate [cytoplasm] + 0.10106 L-tyrosine [cytoplasm] + 0.00069 ergosterol [cytoplasm] + 0.26216 L-valine [cytoplasm] + 1.12434 (1-3)-beta-D-glucan [cytoplasm] + 0.80045 mannan [cytoplasm] + 0.0019 phosphatidyl-L-serine [endosomal membrane] + 0.059 triglyceride [lipid particle] + 0.004777 1-phosphatidyl-1D-myo-inositol [endosomal membrane] + 0.0038 phosphatidylethanolamine [lipid particle] + 0.0057 phosphatidylcholine [lipid particle] + 0.000943 phosphatidate [lipid particle] => 17.05 H+_p+1 [cytoplasm] + 17.05 phosphate [cytoplasm] + 17.05 ADP [cytoplasm] + biomass [cytoplasm]. newBiom, no gene assigned.
- hydrogen sulfide + H+_p+1 + L-serine <=> L-cysteine + H2O in the cytoplasm. L-Serine hydro-lyase (adding homocysteine) Glycine, serine and threonine metabolism EC:4.2.1.22, encoded by COBRAProtein253.
- L-cysteine [cytoplasm] => L-cysteine [mitochondria]. L-cysteine transport, cytosol to mitochondrion (ASSUMPTION), no gene assigned.
- octanoyl-H-protein (N6-octanoyl-L-lysyl-[GcvH]) + 2 S-adenosyl-L-methionine + 2 L-cysteine + 4 NADPH => dihydrolipoylprotein + 2 L-methionine + 2 5'-deoxyadenosine + 2 L-alanine + 4 NADP(+)_C21H28N7O17P3 in the mitochondria. lipoyl synthase, mitochondrial (LIP5, lumped sulfur and electron donors) (EC 2.8.1.8), encoded by YALI1E13472g.
- (S)-malate + NADP(+)_C21H28N7O17P3 <=> H+_p+1 + oxaloacetate + NADPH in the cytoplasm. MDHy (EC 1.1.1.37), encoded by COBRAProtein481.
- Dihydroxy-Acetone + phosphate <=> dihydroxyacetone phosphate + H2O + 2 H+_p+1 in the cytoplasm. Glycerone phosphate phosphohydrolase (alkaline optimum) EC:3.1.3.1 (EC 3.1.3.2), encoded by COBRAProtein94.
- NADH + acetaldehyde => NAD + ethanol in the cytoplasm. alcohol dehydrogenase, (acetaldehyde to ethanol) (EC 1.1.1.1), encoded by COBRAProtein119 or YALI1_A16292g or YALI1_D33961g or COBRAProtein122 or COBRAProtein123.
- ethanol [cytoplasm] + hydrogen peroxide [peroxisome] => acetaldehyde [cytoplasm] + 2 H2O [peroxisome]. Catalase A, peroxisomal (ethanol) (EC 1.11.1.6), encoded by COBRAProtein227.
- chorismate => pyruvate + 4-hydroxybenzoate in the cytoplasm. chorismate pyruvate lyase (EC 4.1.3.40), no gene assigned.
- H2O + CMP => cytosine + ribose-5-phosphate in the cytoplasm. CMP nucleosidase (EC 3.2.2.10), no gene assigned.
- uracil + ribose-5-phosphate <=> H2O + pseudouridine 5'-phosphate in the cytoplasm. yUMP synthetase (EC 5.4.99.-, 5.4.99.25), encoded by YALI1_F24171g or YALI1_D33465g or COBRAProtein679.
- H2O + ATP => ammonium + ITP in the cytoplasm. ATP deamination, no gene assigned.
- H2O + dATP => 4 H+_p+1 + ammonium + dITP in the cytoplasm. dATP deamination, no gene assigned.
- H2O + ADP => ammonium + IDP in the cytoplasm. ADP deamination, no gene assigned.
- H2O + dADP => 3 H+_p+1 + ammonium + dIDP in the cytoplasm. dADP deamination, no gene assigned.
- H2O + 7,8-dihydroneopterin 3'-triphosphate => diphosphate + 7,8-dihydroneopterin 3'-phosphate in the cytoplasm. dihydroneopterin triphosphate pyrophosphatase, no gene assigned.
- ATP + D-fructose 1-phosphate => ADP + D-fructose 1,6-bisphosphate in the cytoplasm. fructose-1-phosphate kinase (EC 2.7.1.11, 2.7.1.56), no gene assigned.
- ATP + guanosine => GMP + ADP in the cytoplasm. guanosine kinase (EC 2.7.1.73), no gene assigned.
- 1.1348 (1-6)-beta-D-glucan [endosome] + 59.276 H2O [cytoplasm] + 0.046 AMP [cytoplasm] + 0.0036 dAMP [cytoplasm] + 0.046 GMP [cytoplasm] + 0.0447 CMP [cytoplasm] + 59.276 ATP [cytoplasm] + 0.0599 UMP [cytoplasm] + 0.4588 Ala-tRNA(Ala) [cytoplasm] + 0.0234 trehalose [cytoplasm] + 0.1607 Arg-tRNA(Arg) [cytoplasm] + 0.1017 Asn-tRNA(Asn) [cytoplasm] + 0.2975 Asp-tRNA(Asp) [cytoplasm] + 1e-06 chitin [cytoplasm] + 0.0066 Cys-tRNA(Cys) [cytoplasm] + 0.0024 dCMP [cytoplasm] + 0.0024 dGMP [cytoplasm] + 0.0036 dTMP [cytoplasm] + 0.5185 glycogen [cytoplasm] + 0.1054 Gln-tRNA(Gln) [cytoplasm] + 0.3018 Glu-tRNA(Glu) [cytoplasm] + 0.2904 Gly-tRNA(Gly) [cytoplasm] + 0.0663 His-tRNA(His) [cytoplasm] + 0.1927 Ile-tRNA(Ile) [cytoplasm] + 0.2964 Leu-tRNA(Leu) [cytoplasm] + 0.2862 Lys-tRNA(Lys) [cytoplasm] + 0.0507 Met-tRNA(Met) [cytoplasm] + 0.1339 Phe-tRNA(Phe) [cytoplasm] + 0.1647 Pro-tRNA(Pro) [cytoplasm] + 0.00099 riboflavin [cytoplasm] + 0.1854 Ser-tRNA(Ser) [cytoplasm] + 0.02 sulphate [cytoplasm] + 0.1914 Thr-tRNA(Thr) [cytoplasm] + 0.0284 Trp-tRNA(Trp) [cytoplasm] + 0.102 Tyr-tRNA(Tyr) [cytoplasm] + 0.2646 Val-tRNA(Val) [cytoplasm] + 1.1348 (1-3)-beta-D-glucan [cytoplasm] + 0.8079 mannan [cytoplasm] + lipid [cytoplasm] + 1e-06 heme a [cytoplasm] => 59.305 H+_p+1 [cytoplasm] + 58.7 phosphate [cytoplasm] + 59.276 ADP [cytoplasm] + 0.4588 tRNA(Ala) [cytoplasm] + 0.1607 tRNA(Arg) [cytoplasm] + 0.1017 tRNA(Asn) [cytoplasm] + 0.2975 tRNA(Asp) [cytoplasm] + 0.0066 tRNA(Cys) [cytoplasm] + 0.1054 tRNA(Gln) [cytoplasm] + 0.3018 tRNA(Glu) [cytoplasm] + 0.2904 tRNA(Gly) [cytoplasm] + 0.0663 tRNA(His) [cytoplasm] + 0.1927 tRNA(Ile) [cytoplasm] + 0.2964 tRNA(Leu) [cytoplasm] + 0.2862 tRNA(Lys) [cytoplasm] + 0.0507 tRNA(Met) [cytoplasm] + 0.1339 tRNA(Phe) [cytoplasm] + 0.1647 tRNA(Pro) [cytoplasm] + 0.1854 tRNA(Ser) [cytoplasm] + 0.1914 tRNA(Thr) [cytoplasm] + 0.0284 tRNA(Trp) [cytoplasm] + 0.102 tRNA(Tyr) [cytoplasm] + 0.2646 tRNA(Val) [cytoplasm] + biomass [cytoplasm]. yeast 8 biomass pseudoreaction, no gene assigned. Closed in the default model.
- 23.09 H2O [cytoplasm] + 0.055401 AMP [cytoplasm] + 0.01007 dAMP [cytoplasm] + 0.050871 GMP [cytoplasm] + 0.05721 CMP [cytoplasm] + 23.09 ATP [cytoplasm] + 0.059363 UMP [cytoplasm] + 0.00686 trehalose [cytoplasm] + 0.003029 zymosterol [cytoplasm] + 0.868358 chitin [cytoplasm] + 0.010436 dCMP [cytoplasm] + 0.009226 dGMP [cytoplasm] + 0.010353 dTMP [cytoplasm] + 0.02 sulphate [cytoplasm] + 0.035251 ergosterol [cytoplasm] + 0.943397 (1-3)-beta-D-glucan [cytoplasm] + 0.235849 mannan [cytoplasm] + 3.5e-05 phosphatidyl-L-serine [endosomal membrane] + 0.000234 triglyceride [lipid particle] + 7.5e-05 1-phosphatidyl-1D-myo-inositol [endosomal membrane] + 0.000237 phosphatidylethanolamine [lipid particle] + 0.000346 phosphatidylcholine [lipid particle] + 5.8e-05 phosphatidate [lipid particle] + 0.172773 Protein-incorporated L-valine_C5H11NO2 requirement (experimental B split) [cytoplasm] + 0.567939 Protein-incorporated L-alanine_C3H7NO2 requirement (experimental B split) [cytoplasm] + 0.125563 Protein-incorporated L-arginine_C6H14N4O2 requirement (experimental B split) [cytoplasm] + 0.186498 Protein-incorporated L-asparagine_C4H8N2O3 requirement (experimental B split) [cytoplasm] + 0.186531 Protein-incorporated L-aspartate_C4H7NO4 requirement (experimental B split) [cytoplasm] + 0.003632 Protein-incorporated L-cysteine_C3H7NO2S requirement (experimental B split) [cytoplasm] + 0.243866 Protein-incorporated L-glutamine_C5H10N2O3 requirement (experimental B split) [cytoplasm] + 0.243904 Protein-incorporated L-glutamate_C5H9NO4 requirement (experimental B split) [cytoplasm] + 0.509943 Protein-incorporated L-glycine_C2H5NO2 requirement (experimental B split) [cytoplasm] + 0.053881 Protein-incorporated L-histidine_C6H9N3O2 requirement (experimental B split) [cytoplasm] + 0.090566 Protein-incorporated L-isoleucine_C6H13NO2 requirement (experimental B split) [cytoplasm] + 0.19455 Protein-incorporated L-leucine_C6H13NO2 requirement (experimental B split) [cytoplasm] + 0.275005 Protein-incorporated L-lysine_C6H14N2O2 requirement (experimental B split) [cytoplasm] + 0.044232 Protein-incorporated L-methionine_C5H11NO2S requirement (experimental B split) [cytoplasm] + 0.082571 Protein-incorporated L-phenylalanine_C9H11NO2 requirement (experimental B split) [cytoplasm] + 0.206372 Protein-incorporated L-proline_C5H9NO2 requirement (experimental B split) [cytoplasm] + 0.284699 Protein-incorporated L-serine_C3H7NO3 requirement (experimental B split) [cytoplasm] + 0.210543 Protein-incorporated L-threonine_C4H9NO3 requirement (experimental B split) [cytoplasm] + 0.002154 Protein-incorporated L-tryptophan_C11H12N2O2 requirement (experimental B split) [cytoplasm] + 0.041282 Protein-incorporated L-tyrosine_C9H11NO3 requirement (experimental B split) [cytoplasm] + 0.0001 ubiquinone-9 [mitochondria] + 1.2e-06 TDP [cytoplasm] + 1e-06 heme a [cytoplasm] + 3.04e-05 iron_Fe [cytoplasm] + 1e-05 lipoylprotein [mitochondria] + 1e-05 lipoyl-E2 (N6-lipoyl-L-lysyl-[Lat1/Kgd2]) [mitochondria] + 0.00265 NAD [cytoplasm] + 0.00057 NADP(+)_C21H28N7O17P3 [cytoplasm] + 6.34e-05 THF [cytoplasm] + 1e-05 FAD [cytoplasm] + 0.00019 CoA [cytoplasm] + 0.00099 riboflavin [cytoplasm] + 0.0001 dolichyl phosphate [endoplasmic reticulum] => 23.09 H+_p+1 [cytoplasm] + 23.09 phosphate [cytoplasm] + 23.09 ADP [cytoplasm] + biomass [cytoplasm] + 1e-05 apo-glycine cleavage H-protein (L-lysyl-[GcvH]) [mitochondria] + 1e-05 apo-E2 lipoyl domain (L-lysyl-[Lat1/Kgd2]) [mitochondria]. biomass_C, no gene assigned.
- octanoyl-ACP + apo-glycine cleavage H-protein (L-lysyl-[GcvH]) => octanoyl-H-protein (N6-octanoyl-L-lysyl-[GcvH]) + ACP1 in the mitochondria. octanoyl-[ACP]:H-protein N-octanoyltransferase, mitochondrial (LIP2-type) (EC 2.3.1.181), encoded by YALI1F34729g.
- lipoylprotein + apo-E2 lipoyl domain (L-lysyl-[Lat1/Kgd2]) => apo-glycine cleavage H-protein (L-lysyl-[GcvH]) + lipoyl-E2 (N6-lipoyl-L-lysyl-[Lat1/Kgd2]) in the mitochondria. LIP3-dependent lipoylation of E2 lipoyl domains, mitochondrial (lumped; mechanism unresolved), encoded by YALI1C04991g and COBRAProtein387.
- ATP + inosine => IMP + ADP in the cytoplasm. insosine kinase (EC 2.7.1.73), no gene assigned.
- H2O + dGTP => phosphate + dGDP in the cytoplasm. nucleoside-triphosphatase (dGTP) (EC 3.6.1.-, 3.6.1.15), no gene assigned.
- H2O + dGDP => phosphate + dGMP in the cytoplasm. nucleoside-diphosphatase (dGDP) (EC 3.6.1.55, 3.6.1.6, 3.1.3.5), no gene assigned.
- ATP + pantetheine 4'-phosphate => 2 H+_p+1 + diphosphate + 3'-dephospho-CoA in the mitochondria. panthetheine-phosphate adenylyltransferase (EC 2.7.7.3), no gene assigned.
- ATP + 5-formyltetrahydrofolic acid + H+_p+1 => phosphate + ADP + 5,10-methenyl-THF in the mitochondria. 5-formethyltetrahydrofolate cyclo-ligase (EC 6.3.3.2), no gene assigned.
- H2O + H+_p+1 + 1-pyrroline-3-hydroxy-5-carboxylic acid => L-4-hydroxyglutamic semialdehyde in the mitochondria. L-1-pyrroline-3-hydroxy-5-carboxylate spontaneous conversion to L-4-hydroxyglutamate semialdehyde, no gene assigned.
- ATP + pyridoxal => ADP + pyridoxal 5'-phosphate in the cytoplasm. pyridoxal kinase (EC 2.7.1.35), encoded by COBRAProtein874.
- phosphate + uridine <=> uracil + alpha-D-ribose 1-phosphate in the cytoplasm. pyrimidine-nucleoside phosphorylase (uracil) (EC 2.4.2.2, 2.4.2.3, 2.4.2.4), no gene assigned.
- ATP + TMP => ADP + TDP in the cytoplasm. thiamine-phosphate kinase (EC 2.7.4.16), no gene assigned. Closed in the default model.
- ATP + thymidine => ADP + dTMP in the cytoplasm. thymidine kinase (ATP:thymidine) (EC 2.7.1.145, 2.7.1.21, 2.7.1.76), no gene assigned.
- sedoheptulose 1,7-bisphosphate + H2O => phosphate + sedoheptulose 7-phosphate in the cytoplasm. sedoheptulose bisphosphatase, encoded by YALI1_D11686g.
- H2O + cis-aconitate <=> isocitrate in the cytoplasm. cis-aconitate(3-) to isocitrate (EC 4.2.1.3, 4.2.1.-), encoded by YALI1_D11984g or YALI1_E17935g.
- succinyl-CoA + acetate <=> acetyl-CoA + succinate in the mitochondria. succinyl-CoA:acetate CoA transferase (EC 3.1.2.1), encoded by COBRAProtein87.
- H2O + uridine => uracil + D-ribose in the cytoplasm. uridine hydrolase (EC 3.2.2.3, 3.2.2.8), encoded by YALI1_F05220g.
- CTP + diglyceride => H+_p+1 + phosphatidate + CDP in the endosomal membrane. DAG kinase, encoded by YALI1_F25444g. Closed in the default model.
- H2O + 1-acyl-sn-glycerol 3-phosphate => phosphate + 1-monoglyceride in the cytoplasm. lysoPA phosphatase, cytoplasm, encoded by YALI1_F34187g.
- H2O + 1-acyl-sn-glycerol 3-phosphate => phosphate + 1-monoglyceride in the vacuolar membrane. lysoPA phosphatase, vacuolar membrane, encoded by YALI1_B19107g.
- H2O + 1-acyl-sn-glycerol 3-phosphate => phosphate + 1-monoglyceride in the Golgi membrane. lysoPA phosphatase, Golgi membrane, encoded by YALI1_B19107g.
- H2O + phosphatidylcholine => H+_p+1 + fatty acid + 1-acylglycerophosphocholine in the lipid particle. PC phospholipase A2, lipid particle (EC 3.1.1.-), encoded by YALI1_F13550g.
- ATP + phosphatidate <=> ADP + 1,2-diacylglycerol 3-diphosphate in the vacuolar membrane. PA kinase, vacuolar membrane, no gene assigned.
- acyl-CoA + 1-acyl-sn-glycerol 3-phosphate => CoA + phosphatidate in the endosomal membrane. 1-acyl-sn-gylcerol-3-phosphate acyltransferase (EC 2.3.1.51), encoded by YALI1_E22736g or YALI1_F25951g. Closed in the default model.
- acyl-CoA + 1-acyl-sn-glycerol 3-phosphate => CoA + phosphatidate in the lipid particle. 1-acyl-sn-gylcerol-3-phosphate acyltransferase (EC 2.3.1.51, 3.1.1.-), encoded by YALI1_E22736g or YALI1_F13550g or YALI1_D21511g.
- CoA + ATP + linoleate => diphosphate + AMP + linoleoyl-CoA in the endosomal membrane. fatty-acid--CoA ligase (octadecadienoate), ER membrane, encoded by YALI1_D22124g.
- CoA + ATP + linoleate => diphosphate + AMP + linoleoyl-CoA in the lipid particle. fatty-acid--CoA ligase (octadecadienoate), lipid particle, encoded by YALI1_D22124g.
- CoA + ATP + linoleate => AMP + diphosphate + linoleoyl-CoA in the peroxisome. fatty-acid--CoA ligase (octadecadienoate), peroxisome, encoded by YALI1_E19172g.
- glycerol [mitochondrial membrane] <=> glycerol [cytoplasm]. glycerol transport, mm - cy, no gene assigned.
- H2O + L-asparagine <=> ammonium + L-aspartate in the cytoplasm. L-asparaginase (EC 3.5.1.1, 3.5.1.38, 3.5.5.4), no gene assigned.
- 2-deoxy-D-ribose [cytoplasm] <=> 2-Deoxy-D-Ribose [extracellular]. 2-Deoxy-D-Ribose transport, encoded by YALI1_D23885g.
- ATP + H2O => ADP + phosphate in the cytoplasm. Nucleoside-triphosphatase (ATP) (EC 7.1.2.2), encoded by COBRAProtein663 or COBRAProtein94.
- oxaloacetate => CO2 + pyruvate in the mitochondria. Oxaloacetate decarboxylase (EC 1.1.1.38), encoded by COBRAProtein484.
- sphinganine 1-phosphate [endoplasmic reticulum] <=> O-phosphoethanolamine [cytoplasm] + hexadecanal [cytoplasm]. Sphinganine phosphate lyase (EC 4.1.2.27), encoded by COBRAProtein583.
- D-glucose [cytoplasm] + phosphate [endoplasmic reticulum] <=> D-glucose 6-phosphate [cytoplasm] + H2O [endoplasmic reticulum]. Glucose-6-phosphate phosphatase, edoplasmic reticular (EC 3.1.3.2), encoded by COBRAProtein94.
- UTP + H2O => UDP + phosphate in the cytoplasm. Nucleoside-triphosphatase (UTP) (EC 3.1.3.2), encoded by COBRAProtein94.
- D-gluconate [cytoplasm] + phosphate [cytoplasm] <=> 6-phospho-D-gluconate [cytoplasm] + H2O [peroxisome]. Phosphogluconate phosphatase (EC 3.1.3.2), encoded by COBRAProtein94.
- ADP + H2O => AMP + phosphate in the cytoplasm. Nucleoside diphosphatase  ADP (EC 3.1.3.2), encoded by COBRAProtein94.
- phosphoenolpyruvate + H2O => pyruvate + phosphate in the cytoplasm. PGAM1 PhosHydro (EC 3.1.3.2), encoded by COBRAProtein94.
- GTP + H2O => GDP + phosphate in the cytoplasm. Nucleoside-triphosphatase (GTP) (EC 3.1.3.2), encoded by COBRAProtein94.
- Val-tRNA(Val) => Protein-incorporated L-valine_C5H11NO2 requirement (experimental B split) + tRNA(Val) in the cytoplasm. Biomass incorporation of L-valine_C5H11NO2 through charged tRNA, no gene assigned.
- Ala-tRNA(Ala) => Protein-incorporated L-alanine_C3H7NO2 requirement (experimental B split) + tRNA(Ala) in the cytoplasm. Biomass incorporation of L-alanine_C3H7NO2 through charged tRNA, no gene assigned.
- Arg-tRNA(Arg) => Protein-incorporated L-arginine_C6H14N4O2 requirement (experimental B split) + tRNA(Arg) in the cytoplasm. Biomass incorporation of L-arginine_C6H14N4O2 through charged tRNA, no gene assigned.
- Asn-tRNA(Asn) => Protein-incorporated L-asparagine_C4H8N2O3 requirement (experimental B split) + tRNA(Asn) in the cytoplasm. Biomass incorporation of L-asparagine_C4H8N2O3 through charged tRNA, no gene assigned.
- Asp-tRNA(Asp) => Protein-incorporated L-aspartate_C4H7NO4 requirement (experimental B split) + tRNA(Asp) in the cytoplasm. Biomass incorporation of L-aspartate_C4H7NO4 through charged tRNA, no gene assigned.
- Cys-tRNA(Cys) => Protein-incorporated L-cysteine_C3H7NO2S requirement (experimental B split) + tRNA(Cys) in the cytoplasm. Biomass incorporation of L-cysteine_C3H7NO2S through charged tRNA, no gene assigned.
- Gln-tRNA(Gln) => Protein-incorporated L-glutamine_C5H10N2O3 requirement (experimental B split) + tRNA(Gln) in the cytoplasm. Biomass incorporation of L-glutamine_C5H10N2O3 through charged tRNA, no gene assigned.
- Glu-tRNA(Glu) => Protein-incorporated L-glutamate_C5H9NO4 requirement (experimental B split) + tRNA(Glu) in the cytoplasm. Biomass incorporation of L-glutamate_C5H9NO4 through charged tRNA, no gene assigned.
- Gly-tRNA(Gly) => Protein-incorporated L-glycine_C2H5NO2 requirement (experimental B split) + tRNA(Gly) in the cytoplasm. Biomass incorporation of L-glycine_C2H5NO2 through charged tRNA, no gene assigned.
- His-tRNA(His) => Protein-incorporated L-histidine_C6H9N3O2 requirement (experimental B split) + tRNA(His) in the cytoplasm. Biomass incorporation of L-histidine_C6H9N3O2 through charged tRNA, no gene assigned.
- Ile-tRNA(Ile) => Protein-incorporated L-isoleucine_C6H13NO2 requirement (experimental B split) + tRNA(Ile) in the cytoplasm. Biomass incorporation of L-isoleucine_C6H13NO2 through charged tRNA, no gene assigned.
- Leu-tRNA(Leu) => Protein-incorporated L-leucine_C6H13NO2 requirement (experimental B split) + tRNA(Leu) in the cytoplasm. Biomass incorporation of L-leucine_C6H13NO2 through charged tRNA, no gene assigned.
- Lys-tRNA(Lys) => Protein-incorporated L-lysine_C6H14N2O2 requirement (experimental B split) + tRNA(Lys) in the cytoplasm. Biomass incorporation of L-lysine_C6H14N2O2 through charged tRNA, no gene assigned.
- Met-tRNA(Met) => Protein-incorporated L-methionine_C5H11NO2S requirement (experimental B split) + tRNA(Met) in the cytoplasm. Biomass incorporation of L-methionine_C5H11NO2S through charged tRNA, no gene assigned.
- Phe-tRNA(Phe) => Protein-incorporated L-phenylalanine_C9H11NO2 requirement (experimental B split) + tRNA(Phe) in the cytoplasm. Biomass incorporation of L-phenylalanine_C9H11NO2 through charged tRNA, no gene assigned.
- Pro-tRNA(Pro) => Protein-incorporated L-proline_C5H9NO2 requirement (experimental B split) + tRNA(Pro) in the cytoplasm. Biomass incorporation of L-proline_C5H9NO2 through charged tRNA, no gene assigned.
- Ser-tRNA(Ser) => Protein-incorporated L-serine_C3H7NO3 requirement (experimental B split) + tRNA(Ser) in the cytoplasm. Biomass incorporation of L-serine_C3H7NO3 through charged tRNA, no gene assigned.
- Thr-tRNA(Thr) => Protein-incorporated L-threonine_C4H9NO3 requirement (experimental B split) + tRNA(Thr) in the cytoplasm. Biomass incorporation of L-threonine_C4H9NO3 through charged tRNA, no gene assigned.
- Trp-tRNA(Trp) => Protein-incorporated L-tryptophan_C11H12N2O2 requirement (experimental B split) + tRNA(Trp) in the cytoplasm. Biomass incorporation of L-tryptophan_C11H12N2O2 through charged tRNA, no gene assigned.
- Tyr-tRNA(Tyr) => Protein-incorporated L-tyrosine_C9H11NO3 requirement (experimental B split) + tRNA(Tyr) in the cytoplasm. Biomass incorporation of L-tyrosine_C9H11NO3 through charged tRNA, no gene assigned.
- H2O + dUMP => phosphate + 2'-deoxyuridine in the cytoplasm. 5'-nucleotidase (dUMP) (EC 3.1.3.-, 3.1.3.2, 3.1.3.31, 3.1.3.5, 3.1.3.89), no gene assigned.
- ATP + 2'-deoxyuridine => ADP + dUMP in the cytoplasm. deoxyuridine kinase (ATP:deoxyuridine) (EC 2.7.1.145, 2.7.1.21), no gene assigned.
- H2O + 1,2-diacylglycerol 3-diphosphate => H+_p+1 + phosphate + phosphatidate in the Golgi membrane. DGPP phosphatase, encoded by YALI1_B19107g.
- ATP + phosphatidate <=> ADP + 1,2-diacylglycerol 3-diphosphate in the Golgi membrane. PA kinase, Golgi membrane, no gene assigned.
- acyl-CoA + 1-acylglycerophosphoethanolamine => CoA + phosphatidylethanolamine in the lipid particle. lysoPE acyltransferase, lipid particle (EC 3.1.1.-), encoded by COBRAProtein924.
- H2O + phosphatidylethanolamine => H+_p+1 + fatty acid + 1-acylglycerophosphoethanolamine in the lipid particle. PE phospholipase A2, lipid particle (EC 3.1.1.-), encoded by YALI1_F13550g.

Genes: YALI1_F11635g, YALI1_A21156g, COBRAProtein538, YALI1_A20611g, YALI1_C25093g, YALI1_B30275g, COBRAProtein601, YALI1_F15961g, YALI1_D04261g, YALI1_F39330g, YALI1_B05072g, YALI1_E17258g, YALI1_C09285g, YALI1_A12688g, COBRAProtein92, YALI1_E38701g, COBRAProtein94, YALI1_F30289g, YALI1_F33143g, COBRAProtein653, YALI1_F12969g, YALI1_F24171g, YALI1_D33465g, COBRAProtein679, COBRAProtein874, COBRAProtein875, COBRAProtein119, YALI1_A16292g, YALI1_D33961g, COBRAProtein122, COBRAProtein123, YALI1_D11686g, YALI1_D11984g, YALI1_E17935g, COBRAProtein87, YALI1_F05220g, YALI1_F25444g, YALI1_B19107g, YALI1_F34187g, COBRAProtein924, YALI1_F13550g, YALI1_E22736g, YALI1_F25951g, YALI1_D21511g, YALI1_D22124g, YALI1_E19172g, YALI1_D23885g, COBRAProtein663, COBRAProtein257, COBRAProtein253, COBRAProtein481, COBRAProtein484, COBRAProtein583, COBRAProtein227, YALI1F34729g, YALI1E13472g, YALI1C04991g, COBRAProtein387